One subsystem of D2R18 (sirno/niche_expansion_data), a genome-scale metabolic model of an organism or community that the file does not name: 6 reactions and 4 genes.
The model file names no subsystems; reactions are grouped by the subsystem or pathway that their identifiers have in BiGG, VMH, KEGG or MetaCyc, so a group may be only a fragment of its pathway.

1. Vanillateoxygen oxidoreductase  demethylating, EC 1.14.13.82
   H+ + NADH + O2 + Vanillate → Formaldehyde + H2O + NAD+ + 3,4-Dihydroxybenzoate  (cytosol)
   Genes: SEED_fig_6666666_289147_peg_2050

2. Protocatechuate 3 4 dioxygenase, EC 1.13.11.3
   O2 + 3,4-Dihydroxybenzoate → 2 H+ + Cis,cis-Butadiene-1,2,4-tricarboxylate  (cytosol)

3. MUCCY kt, EC 5.5.1.2
   H+ + Cis,cis-Butadiene-1,2,4-tricarboxylate → 4-Carboxymuconolactone  (cytosol)

4. 4CMLCL kt, EC 4.1.1.44
   H+ + 4-Carboxymuconolactone → CO2 + 5-Oxo-4,5-dihydrofuran-2-acetate  (cytosol)
   Genes: SEED_fig_6666666_289147_peg_323

5. 3-oxoadipate enol-lactone hydrolase, EC 3.1.1.24
   H2O + 5-Oxo-4,5-dihydrofuran-2-acetate → H+ + 3-Oxoadipate  (cytosol)
   Genes: SEED_fig_6666666_289147_peg_2907

6. 3-oxoadipate CoA-transferase, EC 2.8.3.6
   Succinyl-CoA + 3-Oxoadipate → 3-Oxoadipyl-CoA + Succinate  (cytosol)
   Genes: SEED_fig_6666666_289147_peg_1584

Subsystem: Aromatic Compounds Degradation, B Ketoadipate pathway